Alcanivorax-pacificus (paromita98/RECONSTRUCTION-OF-GENOME-SCALE-METABOLIC-MODEL): palmitoyl ethanolamide biosynthesis
Organism: Isoalcanivorax pacificus
57 reactions and 2 genes.

1. 3-sn-phosphatidate phosphohydrolase (rxn04376_c0), EC 3.1.3.4
   H2O + Sphinganine 1-phosphate => Phosphate + Sphinganine  (cytosol)
   KEGG R06520; MetaNetX MNXR104280

2. 3-sn-phosphatidate phosphohydrolase (rxn04377_c0), EC 3.1.3.4
   H2O + Sphingosine 1-phosphate => Phosphate + H+ + Sphingoid  (cytosol)
   KEGG R06521; MetaNetX MNXR110318

3. 3-sn-phosphatidate phosphohydrolase (rxn04378_c0), EC 3.1.3.4
   H2O + Ceramide phosphate => Phosphate + H+ + Ceramide  (cytosol)
   KEGG R06522; MetaNetX MNXR110319

4. 1-Alkyl-2-acyl-sn-glycero-3-phosphate phosphohydrolase (rxn06610_c0), EC 3.1.3.4
   H2O + 2-Acyl-1-alkyl-sn-glycero-3-phosphate => Phosphate + H+ + 1-Alkyl-2-acylglycerol  (cytosol)
   KEGG R04162; MetaNetX MNXR108700

5. rxn07266 (rxn07266_c0), EC 2.7.8.2, 2.7.8.16
   CDPcholine + 1-Alkyl-2-acylglycerol <=> H+ + CMP + 1-Radyl-2-acyl-sn-glycero-3-phosphocholine  (cytosol)
   MetaNetX MNXR95531

6. CDP-choline:1-alkyl-2-acetylglycerol cholinephosphotransferase (rxn06652_c0), EC 2.7.8.2, 2.7.8.16
   CDPcholine + 1-Alkyl-2-acetyl-sn-glycerol <=> H+ + CMP + 2-Acetyl-1-alkyl-sn-glycero-3-phosphocholine  (cytosol)
   KEGG R04321; MetaNetX MNXR108810

7. phosphatidate phosphatase (rxn20572_c0), EC 3.1.3.4
   H2O + (2R)-2,3-bis(hexadecanoyloxy)propyl phosphate => Phosphate + (2S)-3-hydroxypropane-1,2-diyl dihexadecanoate  (cytosol)

8. CDP-choline:1,2-diacyl-sn-glycerol cholinephosphotransferase (rxn05971_c0), EC 2.7.8.2, 2.7.8.16
   1,2-Diacyl-sn-glycerol + CDPcholine => H+ + CMP + Lecithin  (cytosol)
   KEGG R01321; MetaNetX MNXR106923

9. 1,2-Diacyl-sn-glycerol 3-phosphate phosphohydrolase (rxn06138_c0), EC 3.1.3.4
   H2O + 1,2-diacyl-sn-glycerol 3-phosphate => Phosphate + H+ + 1,2-Diacyl-sn-glycerol  (cytosol)
   KEGG R02239; MetaNetX MNXR107398

10. CMP-N-trimethyl-2-aminoethylphosphonate:1,2-diacylglycerol cholinephosphotransferase (rxn06812_c0), EC 2.7.8.2, 2.7.8.16
   1,2-Diacyl-sn-glycerol + CMP-2-trimethylaminoethylphosphonate <=> H+ + CMP + Diacylglyceryl-2-trimethylaminoethylphosphonate  (cytosol)
   KEGG R04922; MetaNetX MNXR109221

11. Acyl-CoA:2-acyl-sn-glycerol-3-phosphate O-acyltransferase (rxn06141_c0), EC 2.3.1.51
   Acyl-CoA + 2-Acyl-sn-glycerol 3-phosphate => H+ + CoA + 1,2-diacyl-sn-glycerol 3-phosphate  (cytosol)
   Genes: NZ_CP004387_1_8417_7716
   KEGG R02242; MetaNetX MNXR107401

12. Acyl-CoA:sn-glycerol-3-phosphate 2-O-acyltransferase (rxn07173_c0), EC 2.3.1.15
   Glycerol-3-phosphate + Acyl-CoA => CoA + 2-Acyl-sn-glycerol 3-phosphate  (cytosol)
   Genes: NZ_CP004387_1_2777676_2780045
   KEGG R06872; MetaNetX MNXR110603

13. 1-tetradecanoyl-sn-glycerol 3-phosphate O-acyltransferase (n-C12:0) (rxn08083_c0), EC 2.3.1.51
   H+ + Dodecanoyl-ACP + 1-dodecanoyl-sn-glycerol 3-phosphate => ACP + 1,2-didodecanoyl-sn-glycerol 3-phosphate  (cytosol)
   Genes: NZ_CP004387_1_8417_7716

14. 1-tetradecanoyl-sn-glycerol 3-phosphate O-acyltransferase (n-C14:0) (rxn08084_c0), EC 2.3.1.51
   H+ + Myristoyl-ACP + 1-tetradecanoyl-sn-glycerol 3-phosphate <=> ACP + 1,2-ditetradecanoyl-sn-glycerol 3-phosphate  (cytosol)
   Genes: NZ_CP004387_1_8417_7716
   MetaNetX MNXR120588

15. glycerol-3-phosphate acyltransferase (C14:0) (rxn08547_c0), EC 2.3.1.15
   Glycerol-3-phosphate + Myristoyl-ACP <=> ACP + 1-tetradecanoyl-sn-glycerol 3-phosphate  (cytosol)
   Genes: NZ_CP004387_1_2777676_2780045
   MetaNetX MNXR120583

16. myristoyl-1-acylglycerol-3-phosphate O-acyltransferase (rxn10212_c0), EC 2.3.1.51
   H+ + Myristoyl-CoA + 1-tetradecanoyl-sn-glycerol 3-phosphate => CoA + 1,2-ditetradecanoyl-sn-glycerol 3-phosphate  (cytosol)
   Genes: NZ_CP004387_1_8417_7716
   MetaNetX MNXR120587

17. Phosphatidate phosphatase (n-C14:0) (rxn09063_c0), EC 3.1.3.4
   H2O + 1,2-ditetradecanoyl-sn-glycerol 3-phosphate => Phosphate + H+ + 1,2-Diacyl-sn-glycerol ditetradecanoyl  (cytosol)

18. Phosphatidate phosphatase (n-C12:0) (rxn09062_c0), EC 3.1.3.4
   H2O + 1,2-didodecanoyl-sn-glycerol 3-phosphate => Phosphate + H+ + 1,2-Diacyl-sn-glycerol didodecanoyl  (cytosol)

19. 1-tetradec-7-enoyl-sn-glycerol 3-phosphate O-acyltransferase (n-C14:1) (rxn08085_c0), EC 2.3.1.51
   Tetradecenoyl-ACP + 1-tetradec-7-enoyl-sn-glycerol 3-phosphate => ACP + 1,2-ditetradec-7-enoyl-sn-glycerol 3-phosphate  (cytosol)
   Genes: NZ_CP004387_1_8417_7716

20. Phosphatidate phosphatase (n-C14:1) (rxn09064_c0), EC 3.1.3.4
   H2O + 1,2-ditetradec-7-enoyl-sn-glycerol 3-phosphate => Phosphate + H+ + 1,2-Diacyl-sn-glycerol ditetradec-7-enoyl  (cytosol)

21. 1-hexadecanoyl-sn-glycerol 3-phosphate O-acyltransferase (n-C16:0) (rxn08086_c0), EC 2.3.1.51
   Palmitoyl-ACP + 1-hexadecanoyl-sn-glycerol 3-phosphate => ACP + 1,2-dihexadecanoyl-sn-glycerol 3-phosphate  (cytosol)
   Genes: NZ_CP004387_1_8417_7716

22. Phosphatidate phosphatase (n-C16:0) (rxn09065_c0), EC 3.1.3.4
   H2O + 1,2-dihexadecanoyl-sn-glycerol 3-phosphate => Phosphate + H+ + 1,2-Diacyl-sn-glycerol dihexadecanoyl  (cytosol)

23. 1-hexadec-7-enoyl-sn-glycerol 3-phosphate O-acyltransferase (n-C16:1) (rxn08087_c0), EC 2.3.1.51
   Hexadecenoyl-ACP + 1-hexadec-9-enoyl-sn-glycerol 3-phosphate => ACP + 1,2-dihexadec-9-enoyl-sn-glycerol 3-phosphate  (cytosol)
   Genes: NZ_CP004387_1_8417_7716

24. Phosphatidate phosphatase (n-C16:1) (rxn09066_c0), EC 3.1.3.4
   H2O + 1,2-dihexadec-9-enoyl-sn-glycerol 3-phosphate => Phosphate + H+ + 1,2-Diacyl-sn-glycerol dihexadec-9-enoyl  (cytosol)

25. 1-octadecanoyl-sn-glycerol 3-phosphate O-acyltransferase (n-C18:0) (rxn08088_c0), EC 2.3.1.51
   H+ + Octadecanoyl-ACP + 1-octadecanoyl-sn-glycerol 3-phosphate => ACP + 1,2-dioctadecanoyl-sn-glycerol 3-phosphate  (cytosol)
   Genes: NZ_CP004387_1_8417_7716

26. Phosphatidate phosphatase (n-C18:0) (rxn09067_c0), EC 3.1.3.4
   H2O + 1,2-dioctadecanoyl-sn-glycerol 3-phosphate => Phosphate + H+ + 1,2-Diacyl-sn-glycerol dioctadecanoyl  (cytosol)

27. 1-octadec-7-enoyl-sn-glycerol 3-phosphate O-acyltransferase (n-C18:1) (rxn08089_c0), EC 2.3.1.51
   Octadecenoyl-ACP + 1-octadec-11-enoyl-sn-glycerol 3-phosphate => ACP + 1,2-dioctadec-11-enoyl-sn-glycerol 3-phosphate  (cytosol)
   Genes: NZ_CP004387_1_8417_7716

28. Phosphatidate phosphatase (n-C18:1) (rxn09068_c0), EC 3.1.3.4
   H2O + 1,2-dioctadec-11-enoyl-sn-glycerol 3-phosphate => Phosphate + H+ + 1,2-Diacyl-sn-glycerol dioctadec-11-enoyl  (cytosol)

29. glycerol-3-phosphate acyltransferase (C12:0) (rxn08546_c0), EC 2.3.1.15
   Glycerol-3-phosphate + Dodecanoyl-ACP => ACP + 1-dodecanoyl-sn-glycerol 3-phosphate  (cytosol)
   Genes: NZ_CP004387_1_2777676_2780045

30. glycerol-3-phosphate acyltransferase (C14:1) (rxn08548_c0), EC 2.3.1.15
   H+ + Glycerol-3-phosphate + Tetradecenoyl-ACP => ACP + 1-tetradec-7-enoyl-sn-glycerol 3-phosphate  (cytosol)
   Genes: NZ_CP004387_1_2777676_2780045

31. glycerol-3-phosphate acyltransferase (C16:0) (rxn08549_c0), EC 2.3.1.15
   H+ + Glycerol-3-phosphate + Palmitoyl-ACP => ACP + 1-hexadecanoyl-sn-glycerol 3-phosphate  (cytosol)
   Genes: NZ_CP004387_1_2777676_2780045

32. glycerol-3-phosphate: acyl-coa acyltransferase (16:0) (rxn10202_c0), EC 2.3.1.15
   CoA + 1-hexadecanoyl-sn-glycerol 3-phosphate => H+ + Glycerol-3-phosphate + Palmitoyl-CoA  (cytosol)
   Genes: NZ_CP004387_1_2777676_2780045

33. glycerol-3-phosphate acyltransferase (C16:1) (rxn08550_c0), EC 2.3.1.15
   H+ + Glycerol-3-phosphate + Hexadecenoyl-ACP => ACP + 1-hexadec-9-enoyl-sn-glycerol 3-phosphate  (cytosol)
   Genes: NZ_CP004387_1_2777676_2780045

34. glycerol-3-phosphate acyltransferase (C18:0) (rxn08551_c0), EC 2.3.1.15
   Glycerol-3-phosphate + Octadecanoyl-ACP => ACP + 1-octadecanoyl-sn-glycerol 3-phosphate  (cytosol)
   Genes: NZ_CP004387_1_2777676_2780045

35. stearoyl-1-acylglycerol-3-phosphate O-acyltransferase (rxn10213_c0), EC 2.3.1.51
   H+ + strcoa + 1-octadecanoyl-sn-glycerol 3-phosphate => CoA + 1,2-dioctadecanoyl-sn-glycerol 3-phosphate  (cytosol)
   Genes: NZ_CP004387_1_8417_7716

36. glycerol-3-phosphate acyltransferase (C18:1) (rxn08552_c0), EC 2.3.1.15
   H+ + Glycerol-3-phosphate + Octadecenoyl-ACP => ACP + 1-octadec-11-enoyl-sn-glycerol 3-phosphate  (cytosol)
   Genes: NZ_CP004387_1_2777676_2780045

37. myristoyl-glycerol-3-phosphate O-acyltransferase (rxn10203_c0), EC 2.3.1.15
   Glycerol-3-phosphate + Myristoyl-CoA => CoA + 1-tetradecanoyl-sn-glycerol 3-phosphate  (cytosol)
   Genes: NZ_CP004387_1_2777676_2780045

38. acyl-CoA:sn-glycerol-3-phosphate 1-O-acyltransferase (rxn10204_c0), EC 2.3.1.15
   Glycerol-3-phosphate + strcoa => CoA + 1-octadecanoyl-sn-glycerol 3-phosphate  (cytosol)
   Genes: NZ_CP004387_1_2777676_2780045

39. isoheptadecanoyl-glycerol-3-phosphate O-acyltransferase (rxn10205_c0), EC 2.3.1.15
   Glycerol-3-phosphate + fa11coa => CoA + 1-isoheptadecanoyl-sn-glycerol 3-phosphate  (cytosol)
   Genes: NZ_CP004387_1_2777676_2780045

40. isoheptadecanoyl-1-acylglycerol-3-phosphate O-acyltransferase (rxn10214_c0), EC 2.3.1.51
   fa11coa + 1-isoheptadecanoyl-sn-glycerol 3-phosphate => H+ + CoA + 1,2-diisoheptadecanoyl-sn-glycerol 3-phosphate  (cytosol)
   Genes: NZ_CP004387_1_8417_7716

41. isoheptadecanoyl-phosphatidic acid phosphatase (rxn10238_c0), EC 3.1.3.4
   H2O + 1,2-diisoheptadecanoyl-sn-glycerol 3-phosphate => Phosphate + H+ + 1,2-Diisoheptadecanoyl-sn-glycerol  (cytosol)

42. anteisoheptadecanoyl-glycerol-3-phosphate O-acyltransferase (rxn10206_c0), EC 2.3.1.15
   Glycerol-3-phosphate + fa12coa => CoA + 1-anteisoheptadecanoyl-sn-glycerol 3-phosphate  (cytosol)
   Genes: NZ_CP004387_1_2777676_2780045

43. anteisoheptadecanoyl-1-acylglycerol-3-phosphate O-acyltransferase (rxn10215_c0), EC 2.3.1.51
   fa12coa + 1-anteisoheptadecanoyl-sn-glycerol 3-phosphate => H+ + CoA + 1,2-dianteisoheptadecanoyl-sn-glycerol 3-phosphate  (cytosol)
   Genes: NZ_CP004387_1_8417_7716

44. anteisoheptadecanoyl-phosphatidic acid phosphatase (rxn10239_c0), EC 3.1.3.4
   H2O + 1,2-dianteisoheptadecanoyl-sn-glycerol 3-phosphate => Phosphate + H+ + 1,2-Dianteisoheptadecanoyl-sn-glycerol  (cytosol)

45. isotetradecanoyl-glycerol-3-phosphate O-acyltransferase (rxn10207_c0), EC 2.3.1.15
   Glycerol-3-phosphate + fa1coa => CoA + 1-isotetradecanoyl-sn-glycerol 3-phosphate  (cytosol)
   Genes: NZ_CP004387_1_2777676_2780045

46. isotetradecanoyl-1-acylglycerol-3-phosphate O-acyltransferase (rxn10216_c0), EC 2.3.1.51
   fa1coa + 1-isotetradecanoyl-sn-glycerol 3-phosphate => H+ + CoA + 1,2-diisotetradecanoyl-sn-glycerol 3-phosphate  (cytosol)
   Genes: NZ_CP004387_1_8417_7716

47. isotetradecanoyl-phosphatidic acid phosphatase (rxn10240_c0), EC 3.1.3.4
   H2O + 1,2-diisotetradecanoyl-sn-glycerol 3-phosphate => Phosphate + H+ + 1,2-Diisotetradecanoyl-sn-glycerol  (cytosol)

48. isopentadecanoyl-glycerol-3-phosphate O-acyltransferase (rxn10208_c0), EC 2.3.1.15
   Glycerol-3-phosphate + fa3coa => CoA + 1-isopentadecanoyl-sn-glycerol 3-phosphate  (cytosol)
   Genes: NZ_CP004387_1_2777676_2780045

49. isopentadecanoyl-1-acylglycerol-3-phosphate O-acyltransferase (rxn10217_c0), EC 2.3.1.51
   fa3coa + 1-isopentadecanoyl-sn-glycerol 3-phosphate => H+ + CoA + 1,2-diisopentadecanoyl-sn-glycerol 3-phosphate  (cytosol)
   Genes: NZ_CP004387_1_8417_7716

50. isopentadecanoyl-phosphatidic acid phosphatase (rxn10241_c0), EC 3.1.3.4
   H2O + 1,2-diisopentadecanoyl-sn-glycerol 3-phosphate => Phosphate + H+ + 1,2-Diisopentadecanoyl-sn-glycerol  (cytosol)

51. anteisopentadecanoyl-glycerol-3-phosphate O-acyltransferase (rxn10209_c0), EC 2.3.1.15
   Glycerol-3-phosphate + fa4coa => CoA + 1-anteisopentadecanoyl-sn-glycerol 3-phosphate  (cytosol)
   Genes: NZ_CP004387_1_2777676_2780045

52. anteisopentadecanoyl-1-acylglycerol-3-phosphate O-acyltransferase (rxn10218_c0), EC 2.3.1.51
   fa4coa + 1-anteisopentadecanoyl-sn-glycerol 3-phosphate => H+ + CoA + 1,2-dianteisopentadecanoyl-sn-glycerol 3-phosphate  (cytosol)
   Genes: NZ_CP004387_1_8417_7716

53. anteisopentadecanoyl-phosphatidic acid phosphatase (rxn10242_c0), EC 3.1.3.4
   H2O + 1,2-dianteisopentadecanoyl-sn-glycerol 3-phosphate => Phosphate + H+ + 1,2-Dianteisopentadecanoyl-sn-glycerol  (cytosol)

54. isohexadecanoyl-glycerol-3-phosphate O-acyltransferase (rxn10210_c0), EC 2.3.1.15
   Glycerol-3-phosphate + fa6coa => CoA + 1-isohexadecanoyl-sn-glycerol 3-phosphate  (cytosol)
   Genes: NZ_CP004387_1_2777676_2780045

55. isohexadecanoyl-1-acylglycerol-3-phosphate O-acyltransferase (rxn10219_c0), EC 2.3.1.51
   fa6coa + 1-isohexadecanoyl-sn-glycerol 3-phosphate => H+ + CoA + 1,2-diisohexadecanoyl-sn-glycerol 3-phosphate  (cytosol)
   Genes: NZ_CP004387_1_8417_7716

56. isohexadecanoyl-phosphatidic acid phosphatase (rxn10243_c0), EC 3.1.3.4
   H2O + 1,2-diisohexadecanoyl-sn-glycerol 3-phosphate => Phosphate + H+ + 1,2-Diisohexadecanoyl-sn-glycerol  (cytosol)

57. palmitoyl-1-acylglycerol-3-phosphate O-acyltransferase (rxn10211_c0), EC 2.3.1.51
   Palmitoyl-CoA + 1-hexadecanoyl-sn-glycerol 3-phosphate => CoA + 1,2-dihexadecanoyl-sn-glycerol 3-phosphate  (cytosol)
   Genes: NZ_CP004387_1_8417_7716